One subsystem of Enterobacter-Hormaechei (paromita98/RECONSTRUCTION-OF-GENOME-SCALE-METABOLIC-MODEL), a genome-scale metabolic model of Enterobacter hormaechei: 19 reactions and 2 genes.

1. Succinyl-CoA:acetyl-CoA C-acyltransferase, EC 2.3.1.16
   CoA + 3-Oxoadipyl-CoA => Acetyl-CoA + Succinyl-CoA  (cytosol)
   Genes: NZ_CP035385_1_2227437_2228636 or NZ_CP035385_1_3798799_3797633

2. acetyl-CoA:propanoyl-CoA 2-C-acetyltransferase, EC 2.3.1.16
   Acetyl-CoA + Propionyl-CoA <=> CoA + 2-Methylacetoacetyl-CoA  (cytosol)
   Genes: NZ_CP035385_1_2227437_2228636 or NZ_CP035385_1_3798799_3797633

3. butanoyl-CoA:acetyl-CoA C-butanoyltransferase, EC 2.3.1.16, 2.3.1.9
   Acetyl-CoA + Butyryl-CoA <=> CoA + 3-Oxohexanoyl-CoA  (cytosol)
   Genes: NZ_CP035385_1_2227437_2228636 or NZ_CP035385_1_3798799_3797633

4. Octanoyl-CoA:acetyl-CoA C-acyltransferase, EC 2.3.1.16
   Acetyl-CoA + Octanoyl-CoA <=> CoA + 3-Oxodecanoyl-CoA  (cytosol)
   Genes: NZ_CP035385_1_2227437_2228636 or NZ_CP035385_1_3798799_3797633

5. myristoyl-CoA:acetylCoA C-myristoyltransferase, EC 2.3.1.16
   Acetyl-CoA + Myristoyl-CoA <=> CoA + 3-Oxopalmitoyl-CoA  (cytosol)
   Genes: NZ_CP035385_1_2227437_2228636 or NZ_CP035385_1_3798799_3797633

6. Decanoyl-CoA:acetyl-CoA C-acyltransferase, EC 2.3.1.16
   Acetyl-CoA + Decanoyl-CoA <=> CoA + 3-Oxododecanoyl-CoA  (cytosol)
   Genes: NZ_CP035385_1_2227437_2228636 or NZ_CP035385_1_3798799_3797633

7. Hexanoyl-CoA:acetyl-CoA C-acyltransferase, EC 2.3.1.16
   Acetyl-CoA + Hexanoyl-CoA <=> CoA + 3-Oxooctanoyl-CoA  (cytosol)
   Genes: NZ_CP035385_1_2227437_2228636 or NZ_CP035385_1_3798799_3797633

8. rxn03796, EC 2.3.1.16
   CoA + Benzoyl acetyl-CoA <=> H+ + Acetyl-CoA + Benzoyl-CoA  (cytosol)
   Genes: NZ_CP035385_1_2227437_2228636 or NZ_CP035385_1_3798799_3797633

9. Acyl-CoA:acetyl-CoA C-acyltransferase, EC 2.3.1.16
   Acetyl-CoA + Acyl-CoA <=> CoA + 3-Oxoacyl-CoA  (cytosol)
   Genes: NZ_CP035385_1_2227437_2228636 or NZ_CP035385_1_3798799_3797633

10. Lauroyl-CoA:acetyl-CoA C-acyltransferase, EC 2.3.1.16
   Acetyl-CoA + Lauroyl-CoA <=> CoA + 3-Oxotetradecanoyl-CoA  (cytosol)
   Genes: NZ_CP035385_1_2227437_2228636 or NZ_CP035385_1_3798799_3797633

11. rxn07681, EC 2.3.1.16
   Acetyl-CoA + OPC6-CoA <=> CoA + 3-Oxo-OPC8-CoA  (cytosol)
   Genes: NZ_CP035385_1_2227437_2228636 or NZ_CP035385_1_3798799_3797633

12. rxn07685, EC 2.3.1.16
   Acetyl-CoA + OPC4-CoA <=> CoA + 3-Oxo-OPC6-CoA  (cytosol)
   Genes: NZ_CP035385_1_2227437_2228636 or NZ_CP035385_1_3798799_3797633

13. rxn07689, EC 2.3.1.16
   Acetyl-CoA + (+)-7-Isojasmonic acid CoA <=> CoA + 3-Oxo-OPC4-CoA  (cytosol)
   Genes: NZ_CP035385_1_2227437_2228636 or NZ_CP035385_1_3798799_3797633

14. rxn07727, EC 2.3.1.16
   Acetyl-CoA + (4Z,7Z,10Z,13Z,16Z,19Z)-Docosahexaenoyl-CoA <=> CoA + (6Z,9Z,12Z,15Z,18Z,21Z)-3-Oxotetracosahexa-6,9,12,15,18,21-enoyl-CoA  (cytosol)
   Genes: NZ_CP035385_1_2227437_2228636 or NZ_CP035385_1_3798799_3797633

15. rxn07743, EC 2.3.1.16
   Acetyl-CoA + (4Z,7Z,10Z,13Z,16Z)-Docosapentaenoyl-CoA <=> CoA + (6Z,9Z,12Z,15Z,18Z)-3-Oxotetracosapenta-6,9,12,15,18-enoyl-CoA  (cytosol)
   Genes: NZ_CP035385_1_2227437_2228636 or NZ_CP035385_1_3798799_3797633

16. 7-methyl-3-oxo-6-octenoyl-CoA:acetyl-CoA C-acyltransferase, EC 2.3.1.16
   CoA + 7-Methyl-3-oxo-6-octenoyl-CoA <=> Acetyl-CoA + 5-Methylhex-4-enoyl-CoA  (cytosol)
   Genes: NZ_CP035385_1_2227437_2228636 or NZ_CP035385_1_3798799_3797633

17. 3-methylcrotonyl-CoA:acetyl-CoA C-acyltransferase, EC 2.3.1.16
   CoA + 5-Methyl-3-oxo-4-hexenoyl-CoA <=> H+ + Acetyl-CoA + Dimethylacryloyl-CoA  (cytosol)
   Genes: NZ_CP035385_1_2227437_2228636 or NZ_CP035385_1_3798799_3797633

18. acetyl-CoA C-acyltransferase, putative / 3-ketoacyl-CoA thiolase, putative, EC 2.3.1.16
   CoA + 3alpha,7alpha-Dihydroxy-5beta-24-oxocholestanoyl-CoA => Propionyl-CoA + Chenodeoxyglycocholoyl-CoA  (cytosol)
   Genes: NZ_CP035385_1_2227437_2228636 or NZ_CP035385_1_3798799_3797633

19. 3-ketoacyl-CoA thiolase, EC 2.3.1.16
   CoA + 3-Oxostearoyl-CoA => H+ + Acetyl-CoA + Palmitoyl-CoA  (cytosol)
   Genes: NZ_CP035385_1_2227437_2228636 or NZ_CP035385_1_3798799_3797633

Genes: NZ_CP035385_1_2227437_2228636, NZ_CP035385_1_3798799_3797633

Subsystem: ethylbenzene degradation (anaerobic)